Cardiolipin Biosynthesis CL(i-13:0/i-12:0/i-17:0/i-20:0) (SMP0057095, PW058016)

Organism: Homo sapiens
Category: Disease

Summary:
Cardiolipin (CL) is an important component of the inner mitochondrial membrane where it constitutes about 20% of the total lipid composition. It is essential for the optimal function of numerous enzymes that are involved in mitochondrial energy metabolism. (Wikipedia) Cardiolipin biosynthesis occurs mainly in the mitochondria, but there also exists an alternative synthesis route for CDP-diacylglycerol that takes place in the endoplasmic reticulum. This second route may supplement this pathway. All membrane-localized enzymes are coloured dark green in the image. First, dihydroxyacetone phosphate (or glycerone phosphate) from glycolysis is used by the cytosolic enzyme glycerol-3-phosphate dehydrogenase [NAD(+)] to synthesize sn-glycerol 3-phosphate. Second, the mitochondrial outer membrane enzyme glycerol-3-phosphate acyltransferase esterifies an acyl-group to the sn-1 position of sn-glycerol 3-phosphate to form 1-acyl-sn-glycerol 3-phosphate (lysophosphatidic acid or LPA). Third, the enzyme 1-acyl-sn-glycerol-3-phosphate acyltransferase converts LPA into phosphatidic acid (PA or 1,2-diacyl-sn-glycerol 3-phosphate) by esterifying an acyl-group to the sn-2 position of the glycerol backbone. PA is then transferred to the inner mitochondrial membrane to continue cardiolipin synthesis. Fourth, magnesium-dependent phosphatidate cytidylyltransferase catalyzes the conversion of PA into CDP-diacylglycerol. Fifth, CDP-diacylglycerol--glycerol-3-phosphate 3-phosphatidyltransferase synthesizes phosphatidylglycerophosphate (PGP). Sixth, phosphatidylglycerophosphatase and protein-tyrosine phosphatase dephosphorylates PGP to form phosphatidylglycerol (PG). Last, cardiolipin synthase catalyzes the synthesis of cardiolipin by transferring a phosphatidyl group from a second CDP-diacylglycerol to PG. It requires a divalent metal cation cofactor. Newly synthesized cardiolipins undergo remodeling, a process carried out by the enzyme tafazzin. A mutated tafazzin gene disrupts this post-synthetic remodeling and causes Barth syndrome (BTHS), an X-linked human disease (PMID: 16973164). BTHS patients seem to lack acyl specificity and consequently, many potential cardiolipin species can exist (PMID: 16226238).

Proteins:
Phosphatidate cytidylyltransferase 2 (CDS2, O95674); Cardiolipin synthase (CRLS1, Q9UJA2); CDP-diacylglycerol--glycerol-3-phosphate 3-phosphatidyltransferase, mitochondrial (PGS1, Q32NB8); Glycerol-3-phosphate acyltransferase 1, mitochondrial (GPAM, Q9HCL2); Glycerol-3-phosphate dehydrogenase [NAD(+)], cytoplasmic (GPD1, P21695); Phosphatidylglycerophosphatase and protein-tyrosine phosphatase 1 (PTPMT1, Q8WUK0); 1-acyl-sn-glycerol-3-phosphate acyltransferase epsilon (AGPAT5, Q9NUQ2)

Metabolites:
CDP-DG(i-13:0/i-12:0); CDP-DG(i-17:0/i-20:0); CL(i-13:0/i-12:0/i-17:0/i-20:0); Coenzyme A; Cytidine monophosphate; Cytidine triphosphate; Dihydroxyacetone phosphate; Glycerol 3-phosphate; Hydrogen Ion; Isododecanoyl-CoA; Isotridecanoyl-CoA; LPA(i-13:0/0:0); NAD; NADH; PA(i-13:0/i-12:0); PG(i-13:0/i-12:0); PGP(i-13:0/i-12:0); Phosphate; Pyrophosphate; Water

Reactions:
1. NADH + Dihydroxyacetone phosphate + Hydrogen Ion => NAD + Glycerol 3-phosphate; catalyst: Glycerol-3-phosphate dehydrogenase [NAD(+)], cytoplasmic (GPD1)
2. Isotridecanoyl-CoA + Glycerol 3-phosphate => Coenzyme A + LPA(i-13:0/0:0); catalyst: Glycerol-3-phosphate acyltransferase 1, mitochondrial (GPAM)
3. LPA(i-13:0/0:0) + Isododecanoyl-CoA => Coenzyme A + PA(i-13:0/i-12:0); catalyst: 1-acyl-sn-glycerol-3-phosphate acyltransferase epsilon (AGPAT5)
4. Cytidine triphosphate + PA(i-13:0/i-12:0) => CDP-DG(i-13:0/i-12:0) + Pyrophosphate; catalyst: Phosphatidate cytidylyltransferase 2 (CDS2); EC 2.7.7.41
5. CDP-DG(i-13:0/i-12:0) + Glycerol 3-phosphate => Cytidine monophosphate + PGP(i-13:0/i-12:0); catalyst: CDP-diacylglycerol--glycerol-3-phosphate 3-phosphatidyltransferase, mitochondrial (PGS1); EC 2.7.8.5
6. Water + PGP(i-13:0/i-12:0) => PG(i-13:0/i-12:0) + Phosphate; catalyst: Phosphatidylglycerophosphatase and protein-tyrosine phosphatase 1 (PTPMT1)
7. CDP-DG(i-17:0/i-20:0) + PG(i-13:0/i-12:0) => Cytidine monophosphate + CL(i-13:0/i-12:0/i-17:0/i-20:0); catalyst: Cardiolipin synthase (CRLS1)

Linked pathways:
Glycolysis via Dihydroxyacetone phosphate

References:
PMID 16678169, PMID 21173190, PMID 22409430, PMID 18238778, PMID 16460752, PMID 24549054, PMID 7772607, PMID 14702039, PMID 17974005